Phosphatidylcholine Biosynthesis PC(18:0/20:3(8Z,11Z,14Z)) (SMP0086880, PW087899)

Organism: Rattus norvegicus
Category: Metabolite Pathway / Metabolic
Propagated by homology from PW015248

Summary
Phosphatidylcholines (PC) are a class of phospholipids that incorporate a phosphocholine headgroup into a diacylglycerol backbone. They are the most abundant phospholipid in eukaryotic cell membranes and has both structural and signalling roles. In eukaryotes, there exist two phosphatidylcholine biosynthesis pathways: the Kennedy pathway and the methylation pathway. The Kennedy pathway begins with the direct phosphorylation of free choline into phosphocholine followed by conversion into CDP-choline and subsequently phosphatidylcholine. It is the major synthesis route in animals. The methylation pathway involves the 3 successive methylations of phosphatidylethanolamine to form phosphatidylcholine. The first reaction of the Kennedy pathway involves the cytosol-localized enzyme choline/ethanolamine kinase catalyzing the conversion of choline into phosphocholine. Second, choline-phosphate cytidylyltransferase, localized to the endoplasmic reticulum membrane, catalyzes the conversion of phosphocholine to CDP-choline. Last, choline/ethanolaminephosphotransferase catalyzes phosphatidylcholine biosynthesis from CDP-choline. It requires either magnesium or manganese ions as cofactors. A parallel Kennedy pathway forms phosphatidylethanolamine from ethanolamine - the only difference being a different enzyme, ethanolamine-phosphate cytidylyltransferase, catalyzing the second step. Phosphatidylethanolamine is also synthesized from phosphatidylserine in the mitochondrial membrane by phosphatidylserine decarboxylase. Phosphatidylethanolamine funnels into the methylation pathway in which phosphatidylethanolamine N-methyltransferase (PEMT) then catalyzes three sequential N-methylation steps to convert phosphatidylethanolamine to phosphatidylcholine. PEMT uses S-adenosyl-L-methionine as a methyl donor.

Steps
1. PS(18:0/20:3(8Z,11Z,14Z)) => Carbon dioxide + PE(18:0/20:3(8Z,11Z,14Z)); catalysed by Phosphatidylserine decarboxylase proenzyme, mitochondrial (Pisd)
2. Transport: PE(18:0/20:3(8Z,11Z,14Z)) [Endoplasmic Reticulum Membrane] => PE(18:0/20:3(8Z,11Z,14Z)) [Mitochondrial membrane]
3. Transport: PE(18:0/20:3(8Z,11Z,14Z)) [Mitochondrial Inner Membrane] => PE(18:0/20:3(8Z,11Z,14Z)) [Mitochondrial membrane]
4. S-Adenosylmethionine + PE(18:0/20:3(8Z,11Z,14Z)) => S-Adenosylhomocysteine + PE-NMe(18:0/20:3(8Z,11Z,14Z)); catalysed by Phosphatidylethanolamine N-methyltransferase (Pemt)
5. S-Adenosylmethionine + PE-NMe(18:0/20:3(8Z,11Z,14Z)) => S-Adenosylhomocysteine + PE-NMe2(18:0/20:3(8Z,11Z,14Z)); catalysed by Phosphatidylethanolamine N-methyltransferase (Pemt); EC 2.1.1.71
6. PE-NMe2(18:0/20:3(8Z,11Z,14Z)) + S-Adenosylmethionine => S-Adenosylhomocysteine + PC(18:0/20:3(8Z,11Z,14Z)); catalysed by Phosphatidylethanolamine N-methyltransferase (Pemt); EC 2.1.1.71
7. Transport: PC(18:0/20:3(8Z,11Z,14Z)) [Endoplasmic Reticulum Membrane] => PC(18:0/20:3(8Z,11Z,14Z)) [Mitochondrial membrane]
8. Ethanolamine + Adenosine triphosphate => Adenosine diphosphate + Hydrogen Ion + O-Phosphoethanolamine; catalysed by Choline/ethanolamine kinase (Chka); EC 2.7.1.82
9. Cytidine triphosphate + O-Phosphoethanolamine => CDP-Ethanolamine + Pyrophosphate; catalysed by Ethanolamine-phosphate cytidylyltransferase (Pcyt2); EC 2.7.7.14
10. CDP-Ethanolamine + DG(18:0/20:3(8Z,11Z,14Z)/0:0) => Cytidine monophosphate + PE(18:0/20:3(8Z,11Z,14Z)); catalysed by Cholinephosphotransferase 1 (Chpt1)
11. Choline + Adenosine triphosphate => Adenosine diphosphate + Phosphorylcholine; catalysed by Choline/ethanolamine kinase (Chka)
12. Cytidine triphosphate + Phosphorylcholine => CDP-Choline + Pyrophosphate; catalysed by Choline-phosphate cytidylyltransferase (Pcyt1a); EC 2.7.7.15
13. DG(18:0/20:3(8Z,11Z,14Z)/0:0) + CDP-Choline => Cytidine monophosphate + Hydrogen Ion + PC(18:0/20:3(8Z,11Z,14Z)); catalysed by Cholinephosphotransferase 1 (Chpt1)

Proteins
Phosphatidylethanolamine N-methyltransferase (Pemt, Q08388); Phosphatidylserine decarboxylase proenzyme, mitochondrial (Pisd, D3ZAW2); Choline-phosphate cytidylyltransferase A (Pcyt1a, P19836); Ethanolamine-phosphate cytidylyltransferase (Pcyt2, O88637); Choline kinase alpha (Chka, Q01134); Cholinephosphotransferase 1 (Chpt1, Q66H21)

Metabolites
Adenosine diphosphate; Adenosine triphosphate; CDP-Choline; CDP-Ethanolamine; Carbon dioxide; Choline; Cytidine monophosphate; Cytidine triphosphate; DG(18:0/20:3(8Z,11Z,14Z)/0:0); Ethanolamine; Hydrogen Ion; O-Phosphoethanolamine; PC(18:0/20:3(8Z,11Z,14Z)); PE(18:0/20:3(8Z,11Z,14Z)); PE-NMe(18:0/20:3(8Z,11Z,14Z)); PE-NMe2(18:0/20:3(8Z,11Z,14Z)); PS(18:0/20:3(8Z,11Z,14Z)); Phosphorylcholine; Pyrophosphate; S-Adenosylhomocysteine; S-Adenosylmethionine

References
PMID 10493918, PMID 15489334, PMID 22673903, PMID 2166941, PMID 8381041